A KEGG organism pathway
Organism: Streptomyces aurantiacus (Prokaryotes > Bacteria > Actinomycetota > Streptomyces) (part 1 of 4)
The steps and any description are KEGG's general ones. This genome's genes are matched to them by orthology.

[Reaction sequence 1]
(1) L-Proline <=> L-Prolyl-[pcp]. L-Proline + Peptidyl-carrier protein + ATP <=> L-Prolyl-[pcp] + AMP + Diphosphate (R06746, EC 6.2.1.53). Catalysed by L-proline---[L-prolyl-carrier protein] ligase: GCM10017557_78140, GCM10017557_82750; peptidyl carrier protein: GCM10017557_78160.
(2) L-Prolyl-[pcp] <=> Pyrrole-2-carbonyl-[pcp]. L-Prolyl-[pcp] + 2 Electron-transferring flavoprotein <=> Pyrrole-2-carbonyl-[pcp] + 2 Reduced electron-transferring flavoprotein (R06747, EC 1.3.8.14). Catalysed by L-prolyl-PCP dehydrogenase: GCM10017557_78270, GCM10017557_82740.
(3) Pyrrole-2-carbonyl-[pcp] <=> Pyrrolyl-2-carboxyl-S-[acyl-carrier protein]. Pyrrole-2-carbonyl-[pcp] + Acyl-carrier protein <=> Pyrrolyl-2-carboxyl-S-[acyl-carrier protein] + Peptidyl-carrier protein (R11665, EC 2.3.1.-). Catalysed by beta-ketoacyl ACP synthase: GCM10017557_78280.
(4) Pyrrolyl-2-carboxyl-S-[acyl-carrier protein] <=> 4-Hydroxy-2,2'-bipyrrole-5-methanol. Pyrrolyl-2-carboxyl-S-[acyl-carrier protein] + Malonyl-CoA + L-Serine <=> 4-Hydroxy-2,2'-bipyrrole-5-methanol + CoA + Acyl-carrier protein + 2 CO2 + H2O (R11667). Catalysed by 4-hydroxy-2,2'-bipyrrole-5-methanol synthase: GCM10017557_78150.
(5) 4-Hydroxy-2,2'-bipyrrole-5-methanol <=> 4-Hydroxy-2,2'-bipyrrole-5-carbaldehyde. 4-Hydroxy-2,2'-bipyrrole-5-methanol + NADP+ <=> 4-Hydroxy-2,2'-bipyrrole-5-carbaldehyde + NADPH + H+ (R11668). Catalysed by 4-hydroxy-2,2'-bipyrrole-5-methanol dehydrogenase: GCM10017557_78240. Alternatively: 4-Hydroxy-2,2'-bipyrrole-5-methanol + NAD+ <=> 4-Hydroxy-2,2'-bipyrrole-5-carbaldehyde + NADH + H+ (R11669). Catalysed by 4-hydroxy-2,2'-bipyrrole-5-methanol dehydrogenase: GCM10017557_78240.
(6) 4-Hydroxy-2,2'-bipyrrole-5-carbaldehyde <=> 4-Methoxy-2,2'-bipyrrole-5-carbaldehyde. 4-Hydroxy-2,2'-bipyrrole-5-carbaldehyde + S-Adenosyl-L-methionine <=> 4-Methoxy-2,2'-bipyrrole-5-carbaldehyde + S-Adenosyl-L-homocysteine (R11670, EC 2.1.1.-). Catalysed by 4-hydroxy-2,2'-bipyrrole-5-carbaldehyde O-methyltransferase: GCM10017557_78110.
(7) New starting compound: Dodecanoyl-[acyl-carrier protein] <=> Dodecanoic acid. Dodecanoyl-[acyl-carrier protein] + H2O <=> Acyl-carrier protein + Dodecanoic acid (R04014, EC 3.1.2.14, 3.1.2.21). Catalysed by thioesterase: GCM10017557_78120.
(8) Dodecanoic acid <=> 4-Keto-2-undecylpyrroline. Dodecanoic acid + Malonyl-CoA + Glycine <=> 4-Keto-2-undecylpyrroline + 2 H2O + 2 CO2 + CoA (R11664). Catalysed by polyketide synthase: GCM10017557_78130.
(9) 4-Keto-2-undecylpyrroline <=> 2-Undecylpyrrole. 4-Keto-2-undecylpyrroline + NADPH + H+ <=> 2-Undecylpyrrole + NADP+ + H2O (R11663). Catalysed by oxidoreductase: GCM10017557_78130. Alternatively: 4-Keto-2-undecylpyrroline + NADH + H+ <=> 2-Undecylpyrrole + NAD+ + H2O (R11666). Catalysed by oxidoreductase: GCM10017557_78130.
(10) 4-Methoxy-2,2'-bipyrrole-5-carbaldehyde + 2-Undecylpyrrole <=> Undecylprodigiosin. 4-Methoxy-2,2'-bipyrrole-5-carbaldehyde + 2-Undecylpyrrole + ATP <=> Undecylprodigiosin + ADP + Orthophosphate (R11673). Catalysed by prodigiosin/undecylprodigiosin synthetase: GCM10017557_78100.

[Reaction sequence 2]
(1) Pyruvate <=> (S)-2-Acetolactate. (S)-2-Acetolactate + CO2 <=> 2 Pyruvate (R00226, EC 2.2.1.6). Catalysed by acetolactate synthase I/II/III large subunit: GCM10017557_23660, GCM10017557_53130, ilvB (GCM10017557_73360); acetolactate synthase I/III small subunit: ilvH (GCM10017557_23650).
(2) (S)-2-Acetolactate <=> 3-Hydroxy-3-methyl-2-oxobutanoic acid (R05071, EC 1.1.1.86). Catalysed by ketol-acid reductoisomerase: ilvC1 (GCM10017557_23640).
(3) 3-Hydroxy-3-methyl-2-oxobutanoic acid <=> (R)-2,3-Dihydroxy-3-methylbutanoate. (R)-2,3-Dihydroxy-3-methylbutanoate + NADP+ <=> 3-Hydroxy-3-methyl-2-oxobutanoic acid + NADPH + H+ (R04440, EC 1.1.1.86). Catalysed by ketol-acid reductoisomerase: ilvC1.
* Alternative to steps 2-3: (S)-2-Acetolactate => (R)-2,3-Dihydroxy-3-methylbutanoate. (R)-2,3-Dihydroxy-3-methylbutanoate + NADP+ <=> (S)-2-Acetolactate + NADPH + H+ (R04439, EC 1.1.1.86). Catalysed by ketol-acid reductoisomerase: ilvC1.
(4) (R)-2,3-Dihydroxy-3-methylbutanoate <=> 3-Methyl-2-oxobutanoic acid. (R)-2,3-Dihydroxy-3-methylbutanoate <=> 3-Methyl-2-oxobutanoic acid + H2O (R04441, EC 4.2.1.9). Catalysed by dihydroxy-acid dehydratase: GCM10017557_08000, ilvD (GCM10017557_47010).
(5) 3-Methyl-2-oxobutanoic acid <=> L-Valine. L-Valine + 2-Oxoglutarate <=> 3-Methyl-2-oxobutanoic acid + L-Glutamate (R01214, EC 2.6.1.42). Catalysed by branched-chain amino acid aminotransferase: ilvE (GCM10017557_23480), GCM10017557_67800.
(6) New starting compound: 2-Oxobutanoate <=> (S)-2-Aceto-2-hydroxybutanoate. Pyruvate + 2-Oxobutanoate <=> (S)-2-Aceto-2-hydroxybutanoate + CO2 (R08648, EC 2.2.1.6). Catalysed by acetolactate synthase I/II/III large subunit: GCM10017557_23660, GCM10017557_53130, ilvB; acetolactate synthase I/III small subunit: ilvH.
(7) (S)-2-Aceto-2-hydroxybutanoate <=> (R)-3-Hydroxy-3-methyl-2-oxopentanoate (R05069, EC 1.1.1.86). Catalysed by ketol-acid reductoisomerase: ilvC1.
(8) (R)-3-Hydroxy-3-methyl-2-oxopentanoate <=> (R)-2,3-Dihydroxy-3-methylpentanoate. (R)-2,3-Dihydroxy-3-methylpentanoate + NADP+ <=> (R)-3-Hydroxy-3-methyl-2-oxopentanoate + NADPH + H+ (R05068, EC 1.1.1.86). Catalysed by ketol-acid reductoisomerase: ilvC1.
(9) (R)-2,3-Dihydroxy-3-methylpentanoate <=> (S)-3-Methyl-2-oxopentanoic acid. (R)-2,3-Dihydroxy-3-methylpentanoate <=> (S)-3-Methyl-2-oxopentanoic acid + H2O (R05070, EC 4.2.1.9). Catalysed by dihydroxy-acid dehydratase: GCM10017557_08000, ilvD.
(10) (S)-3-Methyl-2-oxopentanoic acid <=> L-Isoleucine. L-Isoleucine + 2-Oxoglutarate <=> (S)-3-Methyl-2-oxopentanoic acid + L-Glutamate (R02199, EC 2.6.1.42). Catalysed by branched-chain amino acid aminotransferase: ilvE, GCM10017557_67800.

[Reaction sequence 3]
(1) 5-Phospho-alpha-D-ribose 1-diphosphate <=> 1-(5-Phospho-D-ribosyl)-ATP. 1-(5-Phospho-D-ribosyl)-ATP + Diphosphate <=> ATP + 5-Phospho-alpha-D-ribose 1-diphosphate (R01071, EC 2.4.2.17). Catalysed by ATP phosphoribosyltransferase: hisG (GCM10017557_68820).
(2) 1-(5-Phospho-D-ribosyl)-ATP <=> Phosphoribosyl-AMP. 1-(5-Phospho-D-ribosyl)-ATP + H2O <=> Phosphoribosyl-AMP + Diphosphate (R04035, EC 3.6.1.31). Catalysed by phosphoribosyl-ATP pyrophosphohydrolase: hisE (GCM10017557_68810).
(3) Phosphoribosyl-AMP <=> 5-(5-Phospho-D-ribosylaminoformimino)-1-(5-phosphoribosyl)-imidazole-4-carboxamide. Phosphoribosyl-AMP + H2O <=> 5-(5-Phospho-D-ribosylaminoformimino)-1-(5-phosphoribosyl)-imidazole-4-carboxamide (R04037, EC 3.5.4.19). Catalysed by phosphoribosyl-AMP cyclohydrolase: GCM10017557_61550.
(4) 5-(5-Phospho-D-ribosylaminoformimino)-1-(5-phosphoribosyl)-imidazole-4-carboxamide <=> N-(5'-Phospho-D-1'-ribulosylformimino)-5-amino-1-(5''-phospho-D-ribosyl)-4-imidazolecarboxamide (R04640, EC 5.3.1.16). Catalysed by phosphoribosyl isomerase A: priA (GCM10017557_61490).
(5) N-(5'-Phospho-D-1'-ribulosylformimino)-5-amino-1-(5''-phospho-D-ribosyl)-4-imidazolecarboxamide <=> D-erythro-1-(Imidazol-4-yl)glycerol 3-phosphate. N-(5'-Phospho-D-1'-ribulosylformimino)-5-amino-1-(5''-phospho-D-ribosyl)-4-imidazolecarboxamide + L-Glutamine <=> D-erythro-1-(Imidazol-4-yl)glycerol 3-phosphate + 1-(5'-Phosphoribosyl)-5-amino-4-imidazolecarboxamide + L-Glutamate (R04558, EC 4.3.2.10). Catalysed by imidazole glycerol-phosphate synthase subunit HisF: hisF (GCM10017557_61510); imidazole glycerol-phosphate synthase subunit HisH: hisH (GCM10017557_61480).
(6) D-erythro-1-(Imidazol-4-yl)glycerol 3-phosphate <=> 3-(Imidazol-4-yl)-2-oxopropyl phosphate. D-erythro-1-(Imidazol-4-yl)glycerol 3-phosphate <=> 3-(Imidazol-4-yl)-2-oxopropyl phosphate + H2O (R03457, EC 4.2.1.19). Catalysed by imidazoleglycerol-phosphate dehydratase: hisB (GCM10017557_61460).
(7) 3-(Imidazol-4-yl)-2-oxopropyl phosphate <=> L-Histidinol phosphate. L-Histidinol phosphate + 2-Oxoglutarate <=> 3-(Imidazol-4-yl)-2-oxopropyl phosphate + L-Glutamate (R03243, EC 2.6.1.9). Catalysed by histidinol-phosphate aminotransferase: pat (GCM10017557_41330), hisC (GCM10017557_61450), GCM10017557_64030.
(8) L-Histidinol phosphate <=> L-Histidinol. L-Histidinol phosphate + H2O <=> L-Histidinol + Orthophosphate (R03013, EC 3.1.3.15). Catalysed by histidinol-phosphatase: hisN (GCM10017557_26890).
(9) L-Histidinol <=> L-Histidinal. L-Histidinol + NAD+ <=> L-Histidinal + NADH + H+ (R03012, EC 1.1.1.23). Catalysed by histidinol dehydrogenase: hisD (GCM10017557_61440).
(10) L-Histidinal <=> L-Histidine. L-Histidinal + H2O + NAD+ <=> L-Histidine + NADH + H+ (R01163, EC 1.1.1.23). Catalysed by histidinol dehydrogenase: hisD.

[Reaction sequence 4]
(1) L-Glutamate <=> L-Glutamyl-tRNA(Glu). tRNA(Glu) + L-Glutamate + ATP <=> L-Glutamyl-tRNA(Glu) + Diphosphate + AMP (R05578, EC 6.1.1.17). Catalysed by glutamyl-tRNA synthetase: gltX (GCM10017557_23180).
(2) L-Glutamyl-tRNA(Glu) <=> (S)-4-Amino-5-oxopentanoate. L-Glutamyl-tRNA(Glu) + NADPH + H+ <=> (S)-4-Amino-5-oxopentanoate + tRNA(Glu) + NADP+ (R04109, EC 1.2.1.70). Catalysed by glutamyl-tRNA reductase: hemA (GCM10017557_47220).
(3) (S)-4-Amino-5-oxopentanoate <=> 5-Aminolevulinate. 5-Aminolevulinate <=> (S)-4-Amino-5-oxopentanoate (R02272, EC 5.4.3.8). Catalysed by glutamate-1-semialdehyde 2,1-aminomutase: GCM10017557_19700, hemL (GCM10017557_47620).
(4) 5-Aminolevulinate <=> Porphobilinogen. 2 5-Aminolevulinate <=> Porphobilinogen + 2 H2O (R00036, EC 4.2.1.24). Catalysed by porphobilinogen synthase: hemB (GCM10017557_47260).
(5) Porphobilinogen <=> Hydroxymethylbilane. 4 Porphobilinogen + H2O <=> Hydroxymethylbilane + 4 Ammonia (R00084, EC 2.5.1.61). Catalysed by hydroxymethylbilane synthase: hemC2 (GCM10017557_06170), hemC1 (GCM10017557_47230).
(6) Hydroxymethylbilane <=> Uroporphyrinogen III. Hydroxymethylbilane <=> Uroporphyrinogen III + H2O (R03165, EC 4.2.1.75). Catalysed by uroporphyrinogen-III synthase: GCM10017557_51200; uroporphyrinogen III methyltransferase / synthase: GCM10017557_47240.
(7) Uroporphyrinogen III <=> Coproporphyrinogen III. Uroporphyrinogen III <=> Coproporphyrinogen III + 4 CO2 (R03197, EC 4.1.1.37). Catalysed by uroporphyrinogen decarboxylase: hemE (GCM10017557_18160).
(8) Coproporphyrinogen III <=> Protoporphyrinogen IX. Coproporphyrinogen III + 2 S-Adenosyl-L-methionine <=> Protoporphyrinogen IX + 2 CO2 + 2 L-Methionine + 2 5'-Deoxyadenosine (R06895, EC 1.3.98.3). Catalysed by oxygen-independent coproporphyrinogen III oxidase: GCM10017557_77820.
(9) Protoporphyrinogen IX <=> Protoporphyrin. Protoporphyrinogen IX + 3 Oxygen <=> Protoporphyrin + 3 Hydrogen peroxide (R03222, EC 1.3.3.4). Catalysed by protoporphyrinogen/coproporphyrinogen III oxidase: GCM10017557_18110.
(10) Protoporphyrin <=> Heme. Protoporphyrin + Fe2+ <=> Heme + 2 H+ (R00310, EC 4.98.1.1). Catalysed by protoporphyrin/coproporphyrin ferrochelatase: hemH (GCM10017557_20300).

[Reaction sequence 5]
(1) D-Glyceraldehyde 3-phosphate + Pyruvate <=> 1-Deoxy-D-xylulose 5-phosphate. Pyruvate + D-Glyceraldehyde 3-phosphate <=> 1-Deoxy-D-xylulose 5-phosphate + CO2 (R05636, EC 2.2.1.7). Catalysed by 1-deoxy-D-xylulose-5-phosphate synthase: dxs1 (GCM10017557_11360), dxs2 (GCM10017557_18350).
(2) 1-Deoxy-D-xylulose 5-phosphate <=> 2-C-Methyl-D-erythritol 4-phosphate. 2-C-Methyl-D-erythritol 4-phosphate + NADP+ <=> 1-Deoxy-D-xylulose 5-phosphate + NADPH + H+ (R05688, EC 1.1.1.267). Catalysed by 1-deoxy-D-xylulose-5-phosphate reductoisomerase: dxr (GCM10017557_21950).
(3) 2-C-Methyl-D-erythritol 4-phosphate <=> 4-(Cytidine 5'-diphospho)-2-C-methyl-D-erythritol. 2-C-Methyl-D-erythritol 4-phosphate + CTP <=> 4-(Cytidine 5'-diphospho)-2-C-methyl-D-erythritol + Diphosphate (R05633, EC 2.7.7.60). Catalysed by 2-C-methyl-D-erythritol 4-phosphate cytidylyltransferase: ispD (GCM10017557_38140).
(4) 4-(Cytidine 5'-diphospho)-2-C-methyl-D-erythritol <=> 2-Phospho-4-(cytidine 5'-diphospho)-2-C-methyl-D-erythritol. 4-(Cytidine 5'-diphospho)-2-C-methyl-D-erythritol + ATP <=> 2-Phospho-4-(cytidine 5'-diphospho)-2-C-methyl-D-erythritol + ADP (R05634, EC 2.7.1.148). Catalysed by 4-diphosphocytidyl-2-C-methyl-D-erythritol kinase: ispE (GCM10017557_32720).
(5) 2-Phospho-4-(cytidine 5'-diphospho)-2-C-methyl-D-erythritol <=> 2-C-Methyl-D-erythritol 2,4-cyclodiphosphate. 2-Phospho-4-(cytidine 5'-diphospho)-2-C-methyl-D-erythritol <=> 2-C-Methyl-D-erythritol 2,4-cyclodiphosphate + CMP (R05637, EC 4.6.1.12). Catalysed by 2-C-methyl-D-erythritol 2,4-cyclodiphosphate synthase: ispF (GCM10017557_38130).
(6) 2-C-Methyl-D-erythritol 2,4-cyclodiphosphate <=> 1-Hydroxy-2-methyl-2-butenyl 4-diphosphate. 2-C-Methyl-D-erythritol 2,4-cyclodiphosphate + 2 Reduced ferredoxin <=> 1-Hydroxy-2-methyl-2-butenyl 4-diphosphate + H2O + 2 Oxidized ferredoxin (R08689, EC 1.17.7.1). Catalysed by (E)-4-hydroxy-3-methylbut-2-enyl-diphosphate synthase: ispG2 (GCM10017557_11370), ispG2 (GCM10017557_21930). Alternatively: 1-Hydroxy-2-methyl-2-butenyl 4-diphosphate + H2O + Oxidized flavodoxin <=> 2-C-Methyl-D-erythritol 2,4-cyclodiphosphate + Reduced flavodoxin (R10859, EC 1.17.7.3). Catalysed by (E)-4-hydroxy-3-methylbut-2-enyl-diphosphate synthase: ispG2.
(7) 1-Hydroxy-2-methyl-2-butenyl 4-diphosphate <=> Isopentenyl diphosphate. 1-Hydroxy-2-methyl-2-butenyl 4-diphosphate + 2 Reduced ferredoxin + 2 H+ <=> Isopentenyl diphosphate + 2 Oxidized ferredoxin + H2O (R05884, EC 1.17.7.4). Catalysed by 4-hydroxy-3-methylbut-2-en-1-yl diphosphate reductase: ispH (GCM10017557_28440).
(8) Isopentenyl diphosphate <=> Dimethylallyl diphosphate (R01123, EC 5.3.3.2). Catalysed by isopentenyl-diphosphate Delta-isomerase: idi (GCM10017557_11530).

[Reaction sequence 6]
(1) L-Glutamyl-tRNA(Glu) <=> (S)-4-Amino-5-oxopentanoate. Reaction R04109 (hemA), as in step 2 of reaction sequence 4.
(2) (S)-4-Amino-5-oxopentanoate <=> 5-Aminolevulinate. Reaction R02272 (GCM10017557_19700, hemL), as in step 3 of reaction sequence 4.
(3) 5-Aminolevulinate <=> Porphobilinogen. Reaction R00036 (hemB), as in step 4 of reaction sequence 4.
(4) Porphobilinogen <=> Hydroxymethylbilane. Reaction R00084 (hemC2, hemC1), as in step 5 of reaction sequence 4.
(5) Hydroxymethylbilane <=> Uroporphyrinogen III. Reaction R03165 (GCM10017557_51200, GCM10017557_47240), as in step 6 of reaction sequence 4.
(6) Uroporphyrinogen III <=> Precorrin 2. 2 S-Adenosyl-L-methionine + Uroporphyrinogen III <=> 2 S-Adenosyl-L-homocysteine + Precorrin 2 (R03194, EC 2.1.1.107). Catalysed by uroporphyrin-III C-methyltransferase / precorrin-2 dehydrogenase / sirohydrochlorin ferrochelatase: GCM10017557_67710; uroporphyrinogen III methyltransferase / synthase: GCM10017557_47240.
(7) Precorrin 2 <=> Sirohydrochlorin. Precorrin 2 + NAD+ <=> Sirohydrochlorin + NADH + H+ (R03947, EC 1.3.1.76). Catalysed by uroporphyrin-III C-methyltransferase / precorrin-2 dehydrogenase / sirohydrochlorin ferrochelatase: GCM10017557_67710.
(8) Sirohydrochlorin <=> Siroheme. Siroheme + 2 H+ <=> Fe2+ + Sirohydrochlorin (R02864, EC 4.99.1.4). Catalysed by uroporphyrin-III C-methyltransferase / precorrin-2 dehydrogenase / sirohydrochlorin ferrochelatase: GCM10017557_67710.

[Reaction sequence 7]
(1) L-Aspartate <=> 4-Phospho-L-aspartate. ATP + L-Aspartate <=> ADP + 4-Phospho-L-aspartate (R00480, EC 2.7.2.4). Catalysed by aspartate kinase: GCM10017557_45140.
(2) 4-Phospho-L-aspartate <=> L-Aspartate 4-semialdehyde. L-Aspartate 4-semialdehyde + Orthophosphate + NADP+ <=> 4-Phospho-L-aspartate + NADPH + H+ (R02291, EC 1.2.1.11). Catalysed by aspartate-semialdehyde dehydrogenase: asd (GCM10017557_45150), asd (GCM10017557_54900).
(3) L-Aspartate 4-semialdehyde <=> L-Homoserine. L-Homoserine + NAD+ <=> L-Aspartate 4-semialdehyde + NADH + H+ (R01773, EC 1.1.1.3). Catalysed by homoserine dehydrogenase: GCM10017557_04790, GCM10017557_25650. Alternatively: L-Homoserine + NADP+ <=> L-Aspartate 4-semialdehyde + NADPH + H+ (R01775, EC 1.1.1.3). Catalysed by homoserine dehydrogenase: GCM10017557_04790, GCM10017557_25650.
(4) L-Homoserine <=> O-Phospho-L-homoserine. ATP + L-Homoserine <=> ADP + O-Phospho-L-homoserine (R01771, EC 2.7.1.39). Catalysed by homoserine kinase: thrB (GCM10017557_25630).
(5) O-Phospho-L-homoserine <=> L-Threonine. O-Phospho-L-homoserine + H2O <=> L-Threonine + Orthophosphate (R01466, EC 4.2.3.1). Catalysed by threonine synthase: GCM10017557_25640, thrC (GCM10017557_28120), GCM10017557_37700.

[Reaction sequence 8]
(1) Ammonia <=> L-Glutamine. ATP + L-Glutamate + Ammonia <=> ADP + Orthophosphate + L-Glutamine (R00253, EC 6.3.1.2). Catalysed by glutamine synthetase: GCM10017557_02460, GCM10017557_19890, GCM10017557_59690, GCM10017557_59950, glnA (GCM10017557_60030), GCM10017557_67080.
(2) L-Glutamine <=> Carbamoyl phosphate. 2 ATP + L-Glutamine + HCO3- + H2O <=> 2 ADP + Orthophosphate + L-Glutamate + Carbamoyl phosphate (R00575, EC 6.3.5.5). Catalysed by carbamoyl-phosphate synthase large subunit: carB (GCM10017557_68410); carbamoyl-phosphate synthase small subunit: carA (GCM10017557_68400).
(3) Carbamoyl phosphate <=> L-Citrulline. Carbamoyl phosphate + L-Ornithine <=> Orthophosphate + L-Citrulline (R01398, EC 2.1.3.3). Catalysed by ornithine carbamoyltransferase: argF (GCM10017557_18760).
(4) L-Citrulline <=> N-(L-Arginino)succinate. ATP + L-Citrulline + L-Aspartate <=> AMP + Diphosphate + N-(L-Arginino)succinate (R01954, EC 6.3.4.5). Catalysed by argininosuccinate synthase: argG (GCM10017557_05790).
(5) N-(L-Arginino)succinate <=> L-Arginine. N-(L-Arginino)succinate <=> Fumarate + L-Arginine (R01086, EC 4.3.2.1). Catalysed by argininosuccinate lyase: argH (GCM10017557_67520).
(6) L-Arginine <=> CO2 + Ammonia. L-Arginine + 2 H2O <=> L-Ornithine + CO2 + 2 Ammonia (R13308, EC 3.5.3.27). Catalysed by arginine dihydrolase: GCM10017557_71900.

[Reaction sequence 9]
(1) L-Valine <=> 3-Methyl-2-oxobutanoic acid. Reaction R01214 (ilvE, GCM10017557_67800), as in step 5 of reaction sequence 2.
(2) 3-Methyl-2-oxobutanoic acid <=> 2-Dehydropantoate. 5,10-Methylenetetrahydrofolate + 3-Methyl-2-oxobutanoic acid + H2O <=> Tetrahydrofolate + 2-Dehydropantoate (R01226, EC 2.1.2.11). Catalysed by 3-methyl-2-oxobutanoate hydroxymethyltransferase: panB (GCM10017557_59580).
(3) 2-Dehydropantoate <=> (R)-Pantoate. (R)-Pantoate + NADP+ <=> 2-Dehydropantoate + NADPH + H+ (R02472, EC 1.1.1.169). Catalysed by 2-dehydropantoate 2-reductase: GCM10017557_13450, GCM10017557_17320, GCM10017557_23320.
(4) New starting compound: L-Aspartate <=> beta-Alanine. L-Aspartate <=> beta-Alanine + CO2 (R00489, EC 4.1.1.11, 4.1.1.15). Catalysed by aspartate 1-decarboxylase: panD (GCM10017557_09200); glutamate decarboxylase: GCM10017557_46400.
(5) (R)-Pantoate + beta-Alanine <=> Pantothenate. ATP + (R)-Pantoate + beta-Alanine <=> AMP + Diphosphate + Pantothenate (R02473, EC 6.3.2.1). Catalysed by pantoate--beta-alanine ligase: panC (GCM10017557_46720).

[Reaction sequence 10 (genes listed for only part of it)]
(1) L-Lysine <=> Cadaverine. L-Lysine <=> Cadaverine + CO2 (R00462, EC 4.1.1.18). Catalysed by lysine decarboxylase: GCM10017557_52960.
(2) Cadaverine => N-Hydroxycadaverine. Cadaverine + FADH2 + Oxygen <=> N-Hydroxycadaverine + FAD + H2O (R13598, EC 1.14.13.-). Catalysed by putrescine/cadaverine/1,3-diaminopropane N-hydroxylase: GCM10017557_52950, GCM10017557_62050.
(3) N-Hydroxycadaverine => N1-Hydroxy-N1-succinylcadaverine. N-Hydroxycadaverine + Succinyl-CoA <=> N1-Hydroxy-N1-succinylcadaverine + CoA (R13599, EC 2.3.1.-). Catalysed by hydroxycadaverine acyltransferase: GCM10017557_52940.
(4) N1-Hydroxy-N1-succinylcadaverine => Desferrioxamine G1. 3 N1-Hydroxy-N1-succinylcadaverine + ATP <=> Desferrioxamine G1 + Diphosphate + AMP + H2O (R13601, EC 6.3.2.-). Catalysed by desferrioxamine E synthetase: GCM10017557_52930.
(5) Desferrioxamine G1 => Desferrioxamine E. Desferrioxamine G1 + ATP <=> Desferrioxamine E + Diphosphate + AMP (R13602, EC 2.3.1.-). Catalysed by desferrioxamine E synthetase: GCM10017557_52930.
(6) From the product of step 2: N-Hydroxycadaverine => N-Hydroxy-N-acetylcadaverine. N-Hydroxycadaverine + Acetyl-CoA <=> N-Hydroxy-N-acetylcadaverine + CoA (R13600). Catalysed by hydroxycadaverine acyltransferase: GCM10017557_52940.
(7) N-Hydroxy-N-acetylcadaverine + N1-Hydroxy-N1-succinylcadaverine => Deferoxamine. Reaction R13603. No gene is listed for this step.

[Reaction sequence 11]
(1) 3-Methyl-2-oxobutanoic acid + Acetyl-CoA <=> alpha-Isopropylmalate. alpha-Isopropylmalate + CoA <=> Acetyl-CoA + 3-Methyl-2-oxobutanoic acid + H2O (R01213, EC 2.3.3.13). Catalysed by 2-isopropylmalate synthase: GCM10017557_04210, cimA (GCM10017557_23470), leuA (GCM10017557_46020), leuA (GCM10017557_56100).
(2) alpha-Isopropylmalate <=> (2R,3S)-3-Isopropylmalate. alpha-Isopropylmalate <=> 2-Isopropylmaleate + H2O (R03968, EC 4.2.1.33). Catalysed by 3-isopropylmalate/(R)-2-methylmalate dehydratase large subunit: leuC (GCM10017557_23150); 3-isopropylmalate/(R)-2-methylmalate dehydratase small subunit: leuD (GCM10017557_23140). Then: (2R,3S)-3-Isopropylmalate <=> 2-Isopropylmaleate + H2O (R04001, EC 4.2.1.33). Catalysed by 3-isopropylmalate/(R)-2-methylmalate dehydratase large subunit: leuC; 3-isopropylmalate/(R)-2-methylmalate dehydratase small subunit: leuD.
(3) (2R,3S)-3-Isopropylmalate => 4-Methyl-2-oxopentanoate. (2R,3S)-3-Isopropylmalate + NAD+ <=> (2S)-2-Isopropyl-3-oxosuccinate + NADH + H+ (R04426, EC 1.1.1.85). Catalysed by 3-isopropylmalate dehydrogenase: leuB (GCM10017557_23490). Then: 4-Methyl-2-oxopentanoate + CO2 <=> (2S)-2-Isopropyl-3-oxosuccinate (R01652). Non-enzymatic.

[Reaction sequence 12]
(1) Dimethylallyl diphosphate + Isopentenyl diphosphate <=> Geranyl diphosphate. Dimethylallyl diphosphate + Isopentenyl diphosphate <=> Diphosphate + Geranyl diphosphate (R01658, EC 2.5.1.1). Catalysed by geranylgeranyl diphosphate synthase, type I: GCM10017557_11410, GCM10017557_15370, GCM10017557_16040, GCM10017557_16760, GCM10017557_26400.
(2) Geranyl diphosphate + Isopentenyl diphosphate <=> trans,trans-Farnesyl diphosphate. Geranyl diphosphate + Isopentenyl diphosphate <=> Diphosphate + trans,trans-Farnesyl diphosphate (R02003, EC 2.5.1.10). Catalysed by geranylgeranyl diphosphate synthase, type I: GCM10017557_11410, GCM10017557_15370, GCM10017557_16040, GCM10017557_16760, GCM10017557_26400.
(3) trans,trans-Farnesyl diphosphate + Isopentenyl diphosphate <=> Geranylgeranyl diphosphate. trans,trans-Farnesyl diphosphate + Isopentenyl diphosphate <=> Diphosphate + Geranylgeranyl diphosphate (R02061, EC 2.5.1.29). Catalysed by geranylgeranyl diphosphate synthase, type I: GCM10017557_11410, GCM10017557_15370, GCM10017557_16040, GCM10017557_16760, GCM10017557_26400.

[Reaction sequence 13]
(1) Malonyl-CoA <=> 6-Methylsalicylate. Acetyl-CoA + 3 Malonyl-CoA + NADPH + H+ <=> 6-Methylsalicylate + 4 CoA + 3 CO2 + NADP+ + H2O (R07253, EC 2.3.1.165). Catalysed by 6-methylsalicylic acid synthase: ppsA (GCM10017557_73720).
(2) 6-Methylsalicylate <=> 6-Methylsalicylyl-CoA. ATP + 6-Methylsalicylate + CoA <=> AMP + Diphosphate + 6-Methylsalicylyl-CoA (R11370, EC 6.2.1.-). Catalysed by CoA ligase: dhbE (GCM10017557_73710).
(3) 6-Methylsalicylyl-CoA <=> 3,6-Dimethylsalicylyl-CoA. S-Adenosyl-L-methionine + 6-Methylsalicylyl-CoA <=> S-Adenosyl-L-homocysteine + 3,6-Dimethylsalicylyl-CoA (R11371, EC 2.1.1.-). Catalysed by methyltransferase: GCM10017557_73740.

[Reaction sequence 14 (genes listed for only part of it)]
(1) L-Aspartate <=> 4-Phospho-L-aspartate. Reaction R00480 (GCM10017557_45140), as in step 1 of reaction sequence 7.
(2) 4-Phospho-L-aspartate <=> L-Aspartate 4-semialdehyde. Reaction R02291 (asd), as in step 2 of reaction sequence 7.
(3) L-Aspartate 4-semialdehyde <=> (2S,4S)-4-Hydroxy-2,3,4,5-tetrahydrodipicolinate. L-Aspartate 4-semialdehyde + Pyruvate <=> (2S,4S)-4-Hydroxy-2,3,4,5-tetrahydrodipicolinate + H2O (R10147, EC 4.3.3.7). Catalysed by 4-hydroxy-tetrahydrodipicolinate synthase: dapA (GCM10017557_02090), dapA2 (GCM10017557_21620), GCM10017557_56160, dapA1 (GCM10017557_63340), GCM10017557_63680.
(4) (2S,4S)-4-Hydroxy-2,3,4,5-tetrahydrodipicolinate <=> 2,3,4,5-Tetrahydrodipicolinate. 2,3,4,5-Tetrahydrodipicolinate + NAD+ + H2O <=> (2S,4S)-4-Hydroxy-2,3,4,5-tetrahydrodipicolinate + NADH + H+ (R04198, EC 1.17.1.8). Catalysed by 4-hydroxy-tetrahydrodipicolinate reductase: dapB (GCM10017557_21670). Alternatively: 2,3,4,5-Tetrahydrodipicolinate + NADP+ + H2O <=> (2S,4S)-4-Hydroxy-2,3,4,5-tetrahydrodipicolinate + NADPH + H+ (R04199, EC 1.17.1.8). Catalysed by 4-hydroxy-tetrahydrodipicolinate reductase: dapB.
(5) 2,3,4,5-Tetrahydrodipicolinate <=> LL-2,6-Diaminoheptanedioate. Reaction R07613. No gene is listed for this step.
(6) LL-2,6-Diaminoheptanedioate <=> meso-2,6-Diaminoheptanedioate (R02735, EC 5.1.1.7). Catalysed by diaminopimelate epimerase: dapF (GCM10017557_21180).
(7) meso-2,6-Diaminoheptanedioate <=> L-Lysine. meso-2,6-Diaminoheptanedioate <=> L-Lysine + CO2 (R00451, EC 4.1.1.20). Catalysed by diaminopimelate decarboxylase: lysA (GCM10017557_25660), GCM10017557_31900, GCM10017557_72470, lysA (GCM10017557_76190).

[Reaction sequence 15 (genes listed for only part of it)]
(1) Phosphoenolpyruvate + D-Erythrose 4-phosphate <=> 2-Dehydro-3-deoxy-D-arabino-heptonate 7-phosphate. Phosphoenolpyruvate + D-Erythrose 4-phosphate + H2O <=> 2-Dehydro-3-deoxy-D-arabino-heptonate 7-phosphate + Orthophosphate (R01826, EC 2.5.1.54). Catalysed by 3-deoxy-7-phosphoheptulonate synthase: phzC1 (GCM10017557_24370), aroH (GCM10017557_60810).
(2) 2-Dehydro-3-deoxy-D-arabino-heptonate 7-phosphate <=> 3-Dehydroquinate. 2-Dehydro-3-deoxy-D-arabino-heptonate 7-phosphate <=> 3-Dehydroquinate + Orthophosphate (R03083, EC 4.2.3.4). Catalysed by 3-dehydroquinate synthase: aroB (GCM10017557_68300).
(3) 3-Dehydroquinate <=> 3-Dehydroshikimate. 3-Dehydroquinate <=> 3-Dehydroshikimate + H2O (R03084, EC 4.2.1.10). Catalysed by 3-dehydroquinate dehydratase II: aroQ (GCM10017557_62850).
(4) 3-Dehydroshikimate <=> Shikimate. Reaction R02413. No gene is listed for this step.
(5) Shikimate <=> Shikimate 3-phosphate. ATP + Shikimate <=> ADP + Shikimate 3-phosphate (R02412, EC 2.7.1.71). Catalysed by shikimate kinase: aroK (GCM10017557_68290).
(6) Shikimate 3-phosphate <=> 5-O-(1-Carboxyvinyl)-3-phosphoshikimate. Phosphoenolpyruvate + Shikimate 3-phosphate <=> Orthophosphate + 5-O-(1-Carboxyvinyl)-3-phosphoshikimate (R03460, EC 2.5.1.19). Catalysed by 3-phosphoshikimate 1-carboxyvinyltransferase: aroA1 (GCM10017557_26850).
(7) 5-O-(1-Carboxyvinyl)-3-phosphoshikimate <=> Chorismate. 5-O-(1-Carboxyvinyl)-3-phosphoshikimate <=> Chorismate + Orthophosphate (R01714, EC 4.2.3.5). Catalysed by chorismate synthase: aroC (GCM10017557_68280).

[Reaction sequence 16]
(1) Chorismate <=> Anthranilate. Chorismate + Ammonia <=> Anthranilate + Pyruvate + H2O (R00985, EC 4.1.3.27). Catalysed by anthranilate synthase component I: GCM10017557_61560. Alternatively: Chorismate + L-Glutamine <=> Anthranilate + Pyruvate + L-Glutamate (R00986, EC 4.1.3.27). Catalysed by anthranilate synthase component I: GCM10017557_61560.
(2) Anthranilate <=> N-(5-Phospho-D-ribosyl)anthranilate. N-(5-Phospho-D-ribosyl)anthranilate + Diphosphate <=> Anthranilate + 5-Phospho-alpha-D-ribose 1-diphosphate (R01073, EC 2.4.2.18). Catalysed by anthranilate phosphoribosyltransferase: trpD1 (GCM10017557_60560).
(3) N-(5-Phospho-D-ribosyl)anthranilate <=> 1-(2-Carboxyphenylamino)-1-deoxy-D-ribulose 5-phosphate (R03509, EC 5.3.1.24). Catalysed by phosphoribosyl isomerase A: priA.

This pathway is Biosynthesis of secondary metabolites - Streptomyces aurantiacus.
KEGG pathway sgm01110
Class: Pathway map
